# Phenylalanine metabolism - Rhodococcus sp. 21391
KEGG pathway rhzq00360
Organism: Rhodococcus sp. 21391 (Prokaryotes > Bacteria > Actinomycetota > Rhodococcus)
Genes are placed on KEGG's reference pathway by orthology. The organism may not use every step.
Only part of this genome's gene assignments is listed here.
Class: Metabolism > Amino acid metabolism

Phenylacetate degradation, phenylaxetate => acetyl-CoA/succinyl-CoA (module M00878, partly present):
(1) Phenylacetic acid => Phenylacetyl-CoA. ATP + Phenylacetic acid + CoA <=> AMP + Diphosphate + Phenylacetyl-CoA (R02539, EC 6.2.1.30). Catalysed by phenylacetate-CoA ligase: paaF (GO592_00820).
(2) Phenylacetyl-CoA => 2-(1,2-Epoxy-1,2-dihydrophenyl)acetyl-CoA. Phenylacetyl-CoA + Oxygen + NADPH + H+ <=> 2-(1,2-Epoxy-1,2-dihydrophenyl)acetyl-CoA + H2O + NADP+ (R09838, EC 1.14.13.149). Catalysed by ring-1,2-phenylacetyl-CoA epoxidase subunit PaaA: paaA (GO592_00795); ring-1,2-phenylacetyl-CoA epoxidase subunit PaaB: paaB (GO592_00800); ring-1,2-phenylacetyl-CoA epoxidase subunit PaaC: paaC (GO592_00805); ring-1,2-phenylacetyl-CoA epoxidase subunit PaaD: paaJ (GO592_00810); ring-1,2-phenylacetyl-CoA epoxidase subunit PaaE: paaK (GO592_00815).
(3) 2-(1,2-Epoxy-1,2-dihydrophenyl)acetyl-CoA => 2-Oxepin-2(3H)-ylideneacetyl-CoA. Reaction R09837.
(4) 2-Oxepin-2(3H)-ylideneacetyl-CoA => 3-Oxo-5,6-dehydrosuberyl-CoA semialdehyde. 2-Oxepin-2(3H)-ylideneacetyl-CoA + H2O <=> 3-Oxo-5,6-dehydrosuberyl-CoA semialdehyde (R09836, EC 3.3.2.12). Catalysed by oxepin-CoA hydrolase / 3-oxo-5,6-dehydrosuberyl-CoA semialdehyde dehydrogenase: paaZ (GO592_00770).
(5) 3-Oxo-5,6-dehydrosuberyl-CoA semialdehyde => 3-Oxo-5,6-dehydrosuberyl-CoA. 3-Oxo-5,6-dehydrosuberyl-CoA semialdehyde + NADP+ + H2O <=> 3-Oxo-5,6-dehydrosuberyl-CoA + NADPH + H+ (R09820, EC 1.2.1.91). Catalysed by oxepin-CoA hydrolase / 3-oxo-5,6-dehydrosuberyl-CoA semialdehyde dehydrogenase: paaZ.
(6) 3-Oxo-5,6-dehydrosuberyl-CoA => 5-Carboxy-2-pentenoyl-CoA. Reaction R09839.
(7) 5-Carboxy-2-pentenoyl-CoA => (3S)-3-Hydroxyadipyl-CoA. 5-Carboxy-2-pentenoyl-CoA + H2O <=> (3S)-3-Hydroxyadipyl-CoA (R06942, EC 4.2.1.17). Catalysed by enoyl-CoA hydratase: GO592_06595, GO592_12090, GO592_29175.
(8) (3S)-3-Hydroxyadipyl-CoA => 3-Oxoadipyl-CoA. Reaction R06941.
(9) 3-Oxoadipyl-CoA => Succinyl-CoA. Reaction R00829.

Further reactions:
2-Hydroxy-2,4-pentadienoate => 4-Hydroxy-2-oxopentanoate. 2-Hydroxy-2,4-pentadienoate + H2O <=> 4-Hydroxy-2-oxopentanoate (R02601, EC 4.2.1.80). Catalysed by 2-keto-4-pentenoate hydratase: GO592_30135.
4-Hydroxy-2-oxopentanoate => Acetaldehyde. Acetaldehyde + Pyruvate <=> 4-Hydroxy-2-oxopentanoate (R00750, EC 4.1.3.39). Catalysed by 4-hydroxy 2-oxovalerate aldolase: dmpG (GO592_20780), dmpG (GO592_27015), dmpG (GO592_30205), dmpG (GO592_42995).
Acetaldehyde <=> Acetyl-CoA. Acetaldehyde + CoA + NAD+ <=> Acetyl-CoA + NADH + H+ (R00228, EC 1.2.1.10). Catalysed by acetaldehyde dehydrogenase: GO592_20785, GO592_27020.
Phenylacetyl-CoA => Phenylacetic acid. Phenylacetyl-CoA + H2O <=> Phenylacetic acid + CoA (R09840, EC 3.1.2.-). Catalysed by acyl-CoA thioesterase: paaI (GO592_00760).
Phenylpyruvate => 2-Hydroxyphenylacetate. Phenylpyruvate + Oxygen <=> 2-Hydroxyphenylacetate + CO2 (R01372, EC 1.13.11.27). Catalysed by 4-hydroxyphenylpyruvate dioxygenase: hppD (GO592_34665).
2-Phenylacetamide => Phenylacetic acid. 2-Phenylacetamide + H2O <=> Phenylacetic acid + Ammonia (R02540, EC 3.5.1.4). Catalysed by amidase: GO592_27635.
L-Phenylalanine => 2-Phenylacetamide. L-Phenylalanine + Oxygen <=> 2-Phenylacetamide + CO2 (R00698, EC 1.11.1.21). Catalysed by catalase-peroxidase: katG (GO592_23290).
Phenethylamine <=> Phenylacetaldehyde. Phenethylamine + Oxygen + H2O <=> Phenylacetaldehyde + Ammonia + Hydrogen peroxide (R02613, EC 1.4.3.21). Catalysed by primary-amine oxidase: GO592_01425.

Modules complete in this genome:
Trans-cinnamate degradation, trans-cinnamate => acetyl-CoA (M00545)
